Cardiolipin Biosynthesis CL(16:1(9Z)/16:1(9Z)/16:1(9Z)/18:1(11Z)) (SMP0077724, PW078740)

Organism: Bos taurus
Category: Metabolite Pathway / Metabolic
Propagated by homology from SMP0027526

Summary
Cardiolipin (CL) is an important component of the inner mitochondrial membrane where it constitutes about 20% of the total lipid composition. It is essential for the optimal function of numerous enzymes that are involved in mitochondrial energy metabolism. (Wikipedia) Cardiolipin biosynthesis occurs mainly in the mitochondria, but there also exists an alternative synthesis route for CDP-diacylglycerol that takes place in the endoplasmic reticulum. This second route may supplement this pathway. All membrane-localized enzymes are coloured dark green in the image. First, dihydroxyacetone phosphate (or glycerone phosphate) from glycolysis is used by the cytosolic enzyme glycerol-3-phosphate dehydrogenase [NAD(+)] to synthesize sn-glycerol 3-phosphate. Second, the mitochondrial outer membrane enzyme glycerol-3-phosphate acyltransferase esterifies an acyl-group to the sn-1 position of sn-glycerol 3-phosphate to form 1-acyl-sn-glycerol 3-phosphate (lysophosphatidic acid or LPA). Third, the enzyme 1-acyl-sn-glycerol-3-phosphate acyltransferase converts LPA into phosphatidic acid (PA or 1,2-diacyl-sn-glycerol 3-phosphate) by esterifying an acyl-group to the sn-2 position of the glycerol backbone. PA is then transferred to the inner mitochondrial membrane to continue cardiolipin synthesis. Fourth, magnesium-dependent phosphatidate cytidylyltransferase catalyzes the conversion of PA into CDP-diacylglycerol. Fifth, CDP-diacylglycerol--glycerol-3-phosphate 3-phosphatidyltransferase synthesizes phosphatidylglycerophosphate (PGP). Sixth, phosphatidylglycerophosphatase and protein-tyrosine phosphatase dephosphorylates PGP to form phosphatidylglycerol (PG). Last, cardiolipin synthase catalyzes the synthesis of cardiolipin by transferring a phosphatidyl group from a second CDP-diacylglycerol to PG. It requires a divalent metal cation cofactor.

Steps
1. NADH + Dihydroxyacetone phosphate + Hydrogen Ion => NAD + Glycerol 3-phosphate; catalyst: Glycerol-3-phosphate dehydrogenase [NAD(+)], cytoplasmic (GPD1)
2. Palmitoleyl-CoA + Glycerol 3-phosphate => Coenzyme A + LPA(16:1(9Z)/0:0); catalyst: Dihydroxyacetone phosphate acyltransferase (GNPAT)
3. LPA(16:1(9Z)/0:0) + Palmitoleyl-CoA => Coenzyme A + PA(16:1(9Z)/16:1(9Z)); catalyst: 1-acyl-sn-glycerol-3-phosphate acyltransferase delta (AGPAT4)
4. Transport: PA(16:1(9Z)/16:1(9Z)) [Mitochondrial Outer Membrane] => PA(16:1(9Z)/16:1(9Z)) [Mitochondrial Inner Membrane]
5. Cytidine triphosphate + PA(16:1(9Z)/16:1(9Z)) => CDP-DG(16:1(9Z)/16:1(9Z)) + Pyrophosphate; catalyst: Phosphatidate cytidylyltransferase 2 (CDS2); EC 2.7.7.41
6. CDP-DG(16:1(9Z)/16:1(9Z)) + Glycerol 3-phosphate => Cytidine monophosphate + PGP(16:1(9Z)/16:1(9Z)); catalyst: CDP-diacylglycerol--glycerol-3-phosphate 3-phosphatidyltransferase, mitochondrial (PGS1); EC 2.7.8.5
7. PGP(16:1(9Z)/16:1(9Z)) + Water => PG(16:1(9Z)/16:1(9Z)) + Phosphate; catalyst: Protein tyrosine phosphatase, mitochondrial 1 (PTPMT1)
8. CDP-DG(16:1(9Z)/18:1(11Z)) + PG(16:1(9Z)/16:1(9Z)) => Cytidine monophosphate + CL(16:1(9Z)/16:1(9Z)/16:1(9Z)/18:1(11Z)); catalyst: CRLS1 protein (CRLS1)

Linked pathways
Glycolysis via Dihydroxyacetone phosphate

Proteins
Glycerol-3-phosphate dehydrogenase [NAD(+)], cytoplasmic (GPD1, Q5EA88); Phosphatidate cytidylyltransferase 2 (CDS2, A0JNC1); Dihydroxyacetone phosphate acyltransferase (GNPAT, A4IF87); CDP-diacylglycerol--glycerol-3-phosphate 3-phosphatidyltransferase, mitochondrial (PGS1, Q2KJ28); CRLS1 protein (CRLS1, A5PJS7); Protein tyrosine phosphatase, mitochondrial 1 (PTPMT1, Q2NKZ7); 1-acyl-sn-glycerol-3-phosphate acyltransferase delta (AGPAT4, Q5E9R2)

Metabolites
CDP-DG(16:1(9Z)/16:1(9Z)); CDP-DG(16:1(9Z)/18:1(11Z)); CL(16:1(9Z)/16:1(9Z)/16:1(9Z)/18:1(11Z)); Coenzyme A; Cytidine monophosphate; Cytidine triphosphate; Dihydroxyacetone phosphate; Glycerol 3-phosphate; Hydrogen Ion; LPA(16:1(9Z)/0:0); NAD; NADH; PA(16:1(9Z)/16:1(9Z)); PG(16:1(9Z)/16:1(9Z)); PGP(16:1(9Z)/16:1(9Z)); Palmitoleyl-CoA; Phosphate; Pyrophosphate; Water

References
PMID 22409430, PMID 16305752, PMID 19393038